One subsystem of GCF_001718795.1 (allons42/eBiota), a genome-scale metabolic model of an organism or community that the file does not name: 42 reactions and 47 genes.
The model file names no subsystems; reactions are grouped by the subsystem or pathway that their identifiers have in BiGG, VMH, KEGG or MetaCyc, so a group may be only a fragment of its pathway.

1. Acetylornithine deacetylase, EC 3.5.1.16
   N2-Acetyl-L-ornithine + H2O => Acetate + Ornithine  (cytosol)
   Genes: WP_069242161.1

2. Ornithine carbamoyltransferase, EC 2.1.3.3
   Carbamoyl phosphate + Ornithine <=> L-Citrulline + H+ + Phosphate  (cytosol)
   Genes: WP_040141614.1

3. Argininosuccinate synthase, EC 6.3.4.5
   L-Aspartate + ATP + L-Citrulline => AMP + N(omega)-(L-Arginino)succinate + H+ + Diphosphate  (cytosol)
   Genes: WP_040139232.1

4. Argininosuccinate lyase, EC 4.3.2.1
   N(omega)-(L-Arginino)succinate <=> L-Arginine + Fumarate  (cytosol)
   Genes: WP_040139232.1 or WP_040141398.1

5. Arginine decarboxylase, EC 4.1.1.19
   L-Arginine + H+ => Agmatine + CO2  (cytosol)
   Genes: WP_069243214.1

6. L Arginine pyruvate transaminase, EC 2.6.1.84
   L-Arginine + Pyruvate <=> L-Alanine + 2-Oxoarginine  (cytosol)
   Genes: WP_069243340.1

7. Oxoarginine decarboxylase, EC 4.1.1.75
   H+ + 2-Oxoarginine => CO2 + 4-Guanidinobutanal  (cytosol)

8. 4 Guanidinobutanoate, EC 1.2.1.54
   H2O + Nicotinamide adenine dinucleotide + 4-Guanidinobutanal => 2 H+ + Nicotinamide adenine dinucleotide - reduced + 4 Guanidinobutanoate  (cytosol)
   Genes: WP_059544602.1

9. 4-Guanidinobutanoate amidinohydrolase, EC 3.5.3.7
   H2O + 4 Guanidinobutanoate => 4-Aminobutanoate + Urea  (cytosol)
   Genes: WP_059548546.1

10. 4-aminobutyrate transaminase, EC 2.6.1.19
   4-Aminobutanoate + 2-Oxoglutarate => L-Glutamate + Succinic semialdehyde  (cytosol)
   Genes: WP_069243251.1 or WP_069243443.1 or WP_069243578.1

11. N-acetylglutamate synthase, EC 2.3.1.1
   Acetyl-CoA + L-Glutamate => N-Acetyl-L-glutamate + Coenzyme A + H+  (cytosol)
   Genes: WP_040143328.1 or WP_040144597.1

12. Acetylglutamate kinase, EC 2.7.2.8
   N-Acetyl-L-glutamate + ATP => N-Acetyl-L-glutamyl 5-phosphate + ADP  (cytosol)
   Genes: WP_006490510.1

13. N-acetyl-g-glutamyl-phosphate reductase, EC 1.2.1.38
   N-Acetyl-L-glutamate 5-semialdehyde + Nicotinamide adenine dinucleotide phosphate + Phosphate <=> N-Acetyl-L-glutamyl 5-phosphate + H+ + Nicotinamide adenine dinucleotide phosphate - reduced  (cytosol)
   Genes: WP_069243470.1

14. Acetylornithine transaminase, EC 2.6.1.11
   N2-Acetyl-L-ornithine + 2-Oxoglutarate <=> N-Acetyl-L-glutamate 5-semialdehyde + L-Glutamate  (cytosol)
   Genes: WP_069241147.1 or WP_069241666.1

15. N-acetylornithine deacetylase
   N-Acetyl-L-glutamate 5-semialdehyde + H2O => Acetate + L-Glutamate 5-semialdehyde  (cytosol)
   Genes: WP_069242161.1

16. L-glutamate 5-semialdehyde dehydratase (spontaneous)
   L-Glutamate 5-semialdehyde => 1-Pyrroline-5-carboxylate + H+ + H2O  (cytosol)
   Genes: none (spontaneous)

17. 1-pyrroline-5-carboxylate dehydrogenase, EC 1.5.1.12
   1-Pyrroline-5-carboxylate + 2 H2O + Nicotinamide adenine dinucleotide => L-Glutamate + H+ + Nicotinamide adenine dinucleotide - reduced  (cytosol)
   Genes: WP_069240924.1

18. Glutamate 5-kinase, EC 2.7.2.11
   ATP + L-Glutamate => ADP + L-Glutamate 5-phosphate  (cytosol)
   Genes: WP_040143342.1

19. Glutamate-5-semialdehyde dehydrogenase, EC 1.2.1.41
   L-Glutamate 5-phosphate + H+ + Nicotinamide adenine dinucleotide phosphate - reduced => L-Glutamate 5-semialdehyde + Nicotinamide adenine dinucleotide phosphate + Phosphate  (cytosol)
   Genes: WP_040143399.1

20. 2-keto-4-methylthiobutyrate transamination, EC 2.6.1.5, 2.6.1.57
   L-Glutamate + 2-keto-4-methylthiobutyrate => 2-Oxoglutarate + L-Methionine  (cytosol)
   Genes: WP_040139637.1 or WP_059548259.1 or WP_069241552.1 or WP_069242940.1

21. Ornithine transaminase, EC 2.6.1.13
   2-Oxoglutarate + Ornithine => L-Glutamate + L-Glutamate 5-semialdehyde  (cytosol)
   Genes: WP_069241666.1

22. Putrescine Transaminase, EC 2.6.1.82
   2-Oxoglutarate + Putrescine => 4-Aminobutanal + L-Glutamate  (cytosol)
   Genes: WP_069243251.1

23. Aminobutyraldehyde dehydrogenase, EC 1.2.1.3
   4-Aminobutanal + H2O + Nicotinamide adenine dinucleotide => 4-Aminobutanoate + 2 H+ + Nicotinamide adenine dinucleotide - reduced  (cytosol)
   Genes: WP_069240770.1 or WP_069242788.1

24. Succinylornithine transaminase, EC 2.6.1.81
   2-Oxoglutarate + N2-Succinyl-L-ornithine => L-Glutamate + N2-Succinyl-L-glutamate 5-semialdehyde  (cytosol)
   Genes: WP_069241147.1

25. Succinylglutamic semialdehyde dehydrogenase, EC 1.2.1.71
   H2O + Nicotinamide adenine dinucleotide + N2-Succinyl-L-glutamate 5-semialdehyde => 2 H+ + Nicotinamide adenine dinucleotide - reduced + N2-Succinyl-L-glutamate  (cytosol)
   Genes: WP_040143810.1

26. Succinylglutamate desuccinylase, EC 3.5.1.96
   H2O + N2-Succinyl-L-glutamate => L-Glutamate + Succinate  (cytosol)
   Genes: WP_069241148.1

27. Pyrroline-5-carboxylate reductase, EC 1.5.1.2
   1-Pyrroline-5-carboxylate + 2 H+ + Nicotinamide adenine dinucleotide phosphate - reduced => Nicotinamide adenine dinucleotide phosphate + L-Proline  (cytosol)
   Genes: WP_069240984.1

28. Proline dehydrogenase, EC 1.5.99.8
   Flavin adenine dinucleotide oxidized + L-Proline => 1-Pyrroline-5-carboxylate + Flavin adenine dinucleotide reduced + H+  (cytosol)
   Genes: WP_069240924.1

29. Succinate-semialdehyde dehydrogenase (NAD), EC 1.2.1.24
   H2O + Nicotinamide adenine dinucleotide + Succinic semialdehyde => 2 H+ + Nicotinamide adenine dinucleotide - reduced + Succinate  (cytosol)
   Genes: WP_040138652.1 or WP_069243367.1

30. Succinate-semialdehyde dehydrogenase (NADP), EC 1.2.1.79
   H2O + Nicotinamide adenine dinucleotide phosphate + Succinic semialdehyde => 2 H+ + Nicotinamide adenine dinucleotide phosphate - reduced + Succinate  (cytosol)
   Genes: WP_069240796.1 or WP_069242394.1 or WP_069243367.1

31. Arginine succinyltransferase, EC 2.3.1.109
   L-Arginine + Succinyl-CoA => Coenzyme A + H+ + N2-Succinyl-L-arginine  (cytosol)
   Genes: WP_059543744.1 or WP_059543746.1

32. Succinylarginine dihydrolase, EC 3.5.3.23
   2 H+ + 2 H2O + N2-Succinyl-L-arginine => CO2 + 2 Ammonium + N2-Succinyl-L-ornithine  (cytosol)
   Genes: WP_040143811.1 or WP_069241147.1

33. Ornithine cyclodeaminase, EC 4.3.1.12
   Ornithine => Ammonium + L-Proline  (cytosol)
   Genes: WP_040139167.1 or WP_069242276.1

34. Adenosylmethionine decarboxylase, EC 4.1.1.50
   S-Adenosyl-L-methionine + H+ => S-Adenosylmethioninamine + CO2  (cytosol)
   Genes: WP_069243201.1

35. Spermidine synthase, EC 2.5.1.16
   S-Adenosylmethioninamine + Putrescine => 5-Methylthioadenosine + H+ + Spermidine  (cytosol)
   Genes: WP_040143386.1 or WP_059544386.1

36. Methylthioadenosine nucleosidase, EC 3.2.2.9
   5-Methylthioadenosine + H2O => 5-Methylthio-D-ribose + Adenine  (cytosol)
   Genes: WP_156789016.1

37. 5-methylthioribose kinase, EC 2.7.1.100
   5-Methylthio-D-ribose + ATP => ADP + H+ + 5-Methylthio-5-deoxy-D-ribose 1-phosphate  (cytosol)

38. 5-methylthioribose-1-phosphate isomerase, EC 5.3.1.23
   5-Methylthio-5-deoxy-D-ribose 1-phosphate <=> 5-Methylthio-5-deoxy-D-ribulose 1-phosphate  (cytosol)

39. 5-Methylthio-5-deoxy-D-ribulose 1-phosphate dehydratase, EC 4.2.1.109
   5-Methylthio-5-deoxy-D-ribulose 1-phosphate => H2O + 2,3-diketo-5-methylthio-1-phosphopentane  (cytosol)

40. 2,3-diketo-5-methylthio-1-phosphopentane degradation reaction
   3 H2O + 2 Nicotinamide adenine dinucleotide + 2,3-diketo-5-methylthio-1-phosphopentane => Formate + 4 H+ + 2 Nicotinamide adenine dinucleotide - reduced + Phosphate + 2-keto-4-methylthiobutyrate  (cytosol)

41. Aminopeptidase (pro-gly)
   H2O + L-Prolinylglycine => Glycine + L-Proline  (cytosol)
   Genes: WP_069241095.1 or WP_069241657.1

42. Carbamoyl-phosphate synthase (glutamine-hydrolysing), EC 6.3.5.5
   2 ATP + L-Glutamine + H2O + Bicarbonate => 2 ADP + Carbamoyl phosphate + L-Glutamate + 2 H+ + Phosphate  (cytosol)
   Genes: WP_040140358.1 or WP_059543653.1 or WP_059544023.1 or (WP_059543653.1 and WP_059544023.1)

Genes: WP_069243251.1, WP_069243443.1, WP_069243578.1, WP_069240770.1, WP_069242788.1, WP_006490510.1, WP_040143328.1, WP_040144597.1, WP_069242161.1, WP_069241147.1, WP_069241666.1, WP_069243201.1, WP_069243470.1, WP_069241095.1, WP_069241657.1, WP_069243214.1, WP_040139232.1, WP_040141398.1, WP_069243340.1, WP_059543744.1, WP_059543746.1, WP_040140358.1, WP_059543653.1, WP_059544023.1, WP_040143399.1, WP_059544602.1, WP_040143342.1, WP_059548546.1, WP_156789016.1, WP_040141614.1, WP_040139167.1, WP_069242276.1, WP_069240924.1, WP_069240984.1, WP_040143811.1, WP_069241148.1, WP_040143810.1, WP_040143386.1, WP_059544386.1, WP_040138652.1, WP_069243367.1, WP_069240796.1, WP_069242394.1, WP_040139637.1, WP_059548259.1, WP_069241552.1, WP_069242940.1

Subsystem: Arginine and proline metabolism